Generated by homology with MetaCyc database (JunGeng/Microbiota-D3): peptidoglycan biosynthesis IV (Enterococcus faecium)
Organism: Lachnospiraceae bacterium
3 reactions and 3 genes.

- UDP-N-acetyl-alpha-D-muramoyl-L-alanyl-gamma-D-glutamyl-L-lysyl-D-alanyl-D-alanine + di-trans,octa-cis-undecaprenyl phosphate <-> undecaprenyl-diphospho-N-acetylmuramoyl-L-alanyl-gamma-D-glutamyl-L-lysyl- D-alanyl-D-alanine + UMP in the system. UDP-N-acetylmuramoyl-L-alanyl-D-glutamyl-meso-2,6-diaminopimelyl-D-alanyl-D-alanine:di-trans,poly-cis-undecaprenyl phosphate phospho-N-acetylmuramoyl-pentapeptide-transferase (EC 2.7.8.13), encoded by WP_016359795.1. Rhea 21923; KEGG R05629.
- undecaprenyl-diphospho-N-acetylmuramoyl-L-alanyl-gamma-D-glutamyl-L-lysyl- D-alanyl-D-alanine + UDP-N-acetyl-alpha-D-glucosamine -> ditrans,octacis-undecaprenyldiphospho-N-acetyl-(N-acetyl-beta-D-glucosaminyl)muramoyl-L-alanyl-gamma-D-glutamyl-L-lysyl-D-alanyl-D-alanine + H+ + UDP in the system. UDP-N-acetylglucosamine--N-acetylmuramyl-(pentapeptide) pyrophosphoryl-undecaprenol N-acetylglucosamine transferase (EC 2.4.1.227), encoded by WP_009256525.1. Rhea 23193; KEGG R05662.
- 2 a peptidoglycan dimer (E. faeciums) + H+ -> a peptidoglycan tetramer with a D,D cross-link (Enterococcus faecium) + D-alanine in the system. peptidoglycan D,D transpeptidase (EC 3.4.16.4), encoded by WP_009253269.1.